Exchange and demand reactions in Klebsiella pneumoniae subsp pneumoniae KpQ3
Subsystem of AGORA2 Klebsiella pneumoniae subsp pneumoniae KpQ3, a genome-scale metabolic model of Klebsiella pneumoniae subsp pneumoniae KpQ3, version 2.01. It holds 2 reactions.

Boundary reactions, cytoplasm, leaves the system: N-Methyl-2-oxoglutaramate.
Boundary reactions, extracellular, both ways: mucolactone.